One subsystem of SRR9220388.asm1 (Gibbons-Lab/2021_microbiome_course_data), a genome-scale metabolic model of an organism or community that the file does not name: 3 reactions and 11 genes.
The model file names no subsystems; reactions are grouped by the subsystem or pathway that their identifiers have in BiGG, VMH, KEGG or MetaCyc, so a group may be only a fragment of its pathway.

- Hydrogen [extracellular space] + 2 H+ [cytosol] + Menaquinone 6 [cytosol] => 2 H+ [extracellular space] + Menaquinol 6 [cytosol]. HYDA1, encoded by k141_434_62 and k141_434_64 and k141_434_65.
- H+ + Menaquinone 6 + NADPH => Menaquinol 6 + NADP+ in the cytosol. NADPHQR, encoded by k141_2889_58.
- 3 H+ [cytosol] + Menaquinone 6 [cytosol] + NADPH [cytosol] => 2 H+ [extracellular space] + Menaquinol 6 [cytosol] + NADP+ [cytosol]. NDH 1, encoded by k141_786_24 and k141_786_25 and k141_786_26 and k141_786_30 and k141_786_34 and k141_786_35 and k141_786_36.

Subsystem: Respiratory chain